Generated by homology with MetaCyc database (JunGeng/Microbiota-D3): Calvin-Benson-Bassham cycle
Organism: an organism or community that the file does not name
7 reactions and 7 genes.

- beta-D-fructose 1,6-bisphosphate <-> glycerone phosphate + D-glyceraldehyde 3-phosphate in the system. fructose-bisphosphate aldolase;fructose-1,6-bisphosphate aldolase;D-fructose-1,6-bisphosphate D-glyceraldehyde-3-phosphate-lyase (glycerone-phosphate-forming);fructose bisphosphate aldolase;D-fructose 1,6-bisphosphate aldolase (EC 4.1.2.13), encoded by WP_012741603.1. Rhea 14732; KEGG R01068.
- D-glyceraldehyde 3-phosphate <-> glycerone phosphate in the system. triose phosphate isomerase;D-glyceraldehyde-3-phosphate aldose-ketose-isomerase;triosephosphate isomerase;triose-phosphate isomerase (EC 5.3.1.1), encoded by WP_012742377.1. Rhea 18588; KEGG R01015.
- D-erythrose 4-phosphate + D-xylulose 5-phosphate <-> beta-D-fructofuranose 6-phosphate + D-glyceraldehyde 3-phosphate in the system. transketolase;D-fructose 6-phosphate:D-glyceraldehyde-3-phosphate glycolaldehydetransferase (EC 2.2.1.1), encoded by WP_012743284.1 or WP_022292474.1. Rhea 27629; KEGG R01830, R01067.
- Sedoheptulose7-phosphate + D-glyceraldehyde 3-phosphate <-> ribose-5-phosphate + D-xylulose 5-phosphate in the system. transketolase;sedoheptulose-7-phosphate:D-glyceraldehyde-3-phosphate glycoaldehyde transferase (EC 2.2.1.1), encoded by WP_012743284.1 or WP_022292474.1. Rhea 10511; KEGG R01641.
- ribose-5-phosphate <-> D-ribulose 5-phosphate in the system. ribose-5-phosphate isomerase;ribose-5-phosphate isomerase A;ribose 5-phosphate isomerase (EC 5.3.1.6), encoded by WP_012742290.1. Rhea 14660; KEGG R01056.
- D-ribulose 5-phosphate <-> D-xylulose 5-phosphate in the system. ribulose-phosphate 3-epimerase;ribulose phosphate 3-epimerase;pentose-5-phosphate 3-epimerase (EC 5.1.3.1), encoded by WP_012743165.1. Rhea 13680; KEGG R01529.
- ATP + 3-phospho-D-glycerate <-> ADP + 3-phospho-D-glyceroyl-phosphate in the system. phosphoglycerate kinase;3-phosphoglycerate kinase (EC 2.7.2.3), encoded by WP_012742376.1. Rhea 14804; KEGG R01512.